Glycerolipid metabolism - Ligilactobacillus salivarius UCC118
KEGG pathway lsl00561
Organism: Ligilactobacillus salivarius UCC118 (Prokaryotes > Bacteria > Bacilli > Ligilactobacillus)
Derived from the reference map by orthology, which does not show that the pathway is active here.
Class: Metabolism > Lipid metabolism

Reactions
1-Acyl-sn-glycerol 3-phosphate => Phosphatidate. Phosphatidate + CoA <=> 1-Acyl-sn-glycerol 3-phosphate + Acyl-CoA (R02241, EC 2.3.1.51). Catalysed by 1-acyl-sn-glycerol-3-phosphate acyltransferase: plsC (LSL_0508).
Glycerol => sn-Glycerol 3-phosphate. ATP + Glycerol <=> ADP + sn-Glycerol 3-phosphate (R00847, EC 2.7.1.30). Catalysed by glycerol kinase: glpK (LSL_0110).
Acyl phosphate + sn-Glycerol 3-phosphate => 1-Acyl-sn-glycerol 3-phosphate. Acyl phosphate + sn-Glycerol 3-phosphate <=> 1-Acyl-sn-glycerol 3-phosphate + Orthophosphate (R12241, EC 2.3.1.275). Catalysed by acyl phosphate:glycerol-3-phosphate acyltransferase: LSL_0870.
1,2-Diacyl-sn-glycerol => Phosphatidate. ATP + 1,2-Diacyl-sn-glycerol <=> ADP + Phosphatidate (R02240, EC 2.7.1.107). Catalysed by diacylglycerol kinase (ATP): LSL_1343.
Diglucosyldiacylglycerol => Glycerophosphoglycoglycerolipid. Phosphatidylglycerol + Diglucosyldiacylglycerol <=> 1,2-Diacyl-sn-glycerol + Glycerophosphoglycoglycerolipid (R05081, EC 2.7.8.20). Catalysed by lipoteichoic acid synthase: LSL_0394, LSL_0465.
Digalactosyl-diacylglycerol => 1,2-Diacyl-3-beta-D-galactosyl-sn-glycerol. Digalactosyl-diacylglycerol + H2O <=> 1,2-Diacyl-3-beta-D-galactosyl-sn-glycerol + D-Galactose (R04470, EC 3.2.1.22). Catalysed by alpha-galactosidase: galA (LSL_1010).
1,2-Diacyl-sn-glycerol => 1,2-Diacyl-3-alpha-D-glucosyl-sn-glycerol. UDP-glucose + 1,2-Diacyl-sn-glycerol <=> UDP + 1,2-Diacyl-3-alpha-D-glucosyl-sn-glycerol (R10850, EC 2.4.1.337). Catalysed by 1,2-diacylglycerol 3-alpha-glucosyltransferase: rfaG (LSL_0390).
alpha-Kojibiosyldiacylglycerol => Glycerophosphoglycoglycerolipid. Phosphatidylglycerol + alpha-Kojibiosyldiacylglycerol <=> 1,2-Diacyl-sn-glycerol + Glycerophosphoglycoglycerolipid (R10849, EC 2.7.8.20). Catalysed by lipoteichoic acid synthase: LSL_0394, LSL_0465.
Glycerone => Glycerone phosphate. Phosphoenolpyruvate + Glycerone <=> Pyruvate + Glycerone phosphate (R01012, EC 2.7.1.121). Catalysed by phosphoenolpyruvate---glycerone phosphotransferase subunit DhaK: dAK (LSL_1633); phosphoenolpyruvate---glycerone phosphotransferase subunit DhaL: dAK (LSL_1632); phosphoenolpyruvate---glycerone phosphotransferase subunit DhaM: LSL_1631.
D-Glycerate => 2-Phospho-D-glycerate. D-Glycerate + ATP <=> 2-Phospho-D-glycerate + ADP (R08572, EC 2.7.1.165). Catalysed by glycerate 2-kinase: LSL_1707.
Acyl-[acyl-carrier protein] => Acyl phosphate. Acyl-[acyl-carrier protein] + Orthophosphate <=> Acyl phosphate + Acyl-carrier protein (R12240, EC 2.3.1.274). Catalysed by phosphate acyltransferase: plsX (LSL_0623).
